GFM_TBhypometabat3219_SEED_model (celawson87/reverseEcology): Vitamin B6 metabolism
Organism: an organism or community that the file does not name
7 reactions and 7 genes.
The model file names no subsystems; reactions are grouped by the subsystem or pathway that their identifiers have in BiGG, VMH, KEGG or MetaCyc, so a group may be only a fragment of its pathway.

1. O-Phospho-4-hydroxy-L-threonine phospho-lyase (adding water), EC 4.2.3.1
   H2O + 4-(Phosphonooxy)-threonine -> 4-Hydroxy-L-threonine + H+ + Phosphate  (cytosol_0)
   Genes: kb|g.234901.CDS.225 or kb|g.234901.CDS.456

2. Pyridoxamine-5'-phosphate:oxygen oxidoreductase (deaminating), EC 1.4.3.5
   H2O + Pyridoxamine phosphate + O2 -> Pyridoxal phosphate + NH3 + H2O2  (cytosol_0)
   Genes: kb|g.234901.CDS.874

3. rxn05144
   D-Ribulose5-phosphate + Glyceraldehyde3-phosphate + L-Glutamine -> 2 H+ + Pyridoxal phosphate + Phosphate + 3 H2O + L-Glutamate  (cytosol_0)
   Genes: kb|g.234901.CDS.185 or kb|g.234901.CDS.184

4. O-Phospho-4-hydroxy-L-threonine:2-oxoglutarate aminotransferase, EC 2.6.1.52
   4-(Phosphonooxy)-threonine + 2-Oxoglutarate <-> 2-Oxo-3-hydroxy-4-phosphobutanoate + L-Glutamate  (cytosol_0)
   Genes: kb|g.234901.CDS.509

5. D-erythrose 4-phosphate:NAD+ oxidoreductase, EC 1.2.1.72
   D-Erythrose4-phosphate + H2O + NAD -> 2 H+ + NADH + 4-Phosphoerythronate  (cytosol_0)
   Genes: kb|g.234901.CDS.847

6. Pyridoxine 5-phosphate:oxygen oxidoreductase (deaminating), EC 1.4.3.5
   O2 + Pyridoxine phosphate -> Pyridoxal phosphate + H2O2  (cytosol_0)
   Genes: kb|g.234901.CDS.874

7. rxn05116
   H+ + 2-Amino-3-oxo-4-phosphonooxybutyrate -> CO2 + 3-Amino-2-oxopropyl phosphate  (cytosol_0)
   Genes: unknown gene

Genes: kb|g.234901.CDS.225, kb|g.234901.CDS.456, kb|g.234901.CDS.874, kb|g.234901.CDS.185, kb|g.234901.CDS.184, kb|g.234901.CDS.847, kb|g.234901.CDS.509